A KEGG organism pathway
Organism: Vibrio parahaemolyticus RIMD 2210633 (Prokaryotes > Bacteria > other Gammaproteobacteria > Vibrio)
The steps and any description are KEGG's general ones. This genome's genes are matched to them by orthology.

Interactions and regulation (reference wiring, genes placed by orthology):
- Orthophosphate is linked to the complex of VP0576 [pstB]/VPA1458 [pstB] + VP0575 [pstA]/VPA1459 [pstA] + VP0574 [pstC]/VPA1460 [pstC] + VP0571 [pstS]/VPA0604 [pstS]/VPA1461 [pstS] (relation type not given).
- Tungstate is linked to the complex of VP1498 [tupC] + VP1499 [tupB] + VP1501 [tupA] (relation type not given).
- Nitrate/Nitrite/Cyanate is linked to the complex of VPA1056 [nrtC] + VPA1057 [nrtB] + VPA1058 [nrtA] (relation type not given).
- 4-Amino-5-hydroxymethyl-2-methylpyrimidine/N-Formyl-4-amino-5-aminomethyl-2-methylpyrimidine is linked to the complex of VPA0135 [thiZ] + VPA0134 [thiX] + VPA0133 [thiY] (relation type not given).
- L-Arginine is linked to the complex of VPA0636 [artP] + VPA0638 [artQ] + VPA0639 [artM] + VPA0637 [artI] (relation type not given).
- Spermidine/Putrescine is linked to the complex of VP1529 [potA] + VP1528 [potB] + VP1527 [potC] + VP1525 [potD]/VP1526 [potD]/VPA0367 [potD] (relation type not given).
- Thiamine is linked to the complex of VP0318 [thiQ] + VP0317 [thiP] + VP0316 [thiB] (relation type not given).
- Fe3+ is linked to the complex of VP2489 [afuC]/VPA0238 [afuC] + VP2490 [afuB]/VPA0239 [afuB] + VP2491 [afuA]/VPA0236 [afuA] (relation type not given).
- Molybdate is linked to the complex of VPA0595 [modF] + VPA0929 [modC] + VPA0930 [modB] + VPA0931 [modA] (relation type not given).
- L-Amino acid is linked to the complex of VP1623 [aapP] + VP1622 [aapM] + VP1621 [aapQ] + VP1620 [aapJ] (relation type not given).
- L-Arginine/L-Ornithine is linked to the complex of VP0998 [aotP] + VP1000 [aotQ] + VP1001 [aotM] + VP0999 [aotJ] (relation type not given).
- S-Methyl-L-cysteine is linked to the complex of VP0006 [yxeO] + VP0007 [yxeN] + VP0008 [yxeM] (relation type not given).
- Maltose/Maltodextrin is linked to the complex of VPA1402 [malK] + VPA1399 [malG] + VPA1400 [malF] + VPA1401 [malE] (relation type not given).
- Betaine/Choline/L-Proline is linked to the complex of VP1726 [proV]/VPA1109 [proV] + VP1727 [proW]/VPA1110 [proW] + VP1728 [proX]/VPA1111 [proX] (relation type not given).
- Galactose oligosaccharide/Cyclomaltodextrin/Maltodextrin is linked to VPA1402 [malK] (relation type not given).
- L-Valine/L-Leucine/L-Isoleucine is linked to the complex of VPA1148 [livF] + VPA1153 [livG] + VPA1150 [livM] + VPA1151 [livH] + VPA1149 [livK] (relation type not given).
- Mannitol/D-Sorbitol is linked to VPA1402 [malK] (relation type not given).
- D-Methionine is linked to the complex of VP0706 [metN] + VP0705 [metI] + VP0379 [metQ]/VP0704 [metQ] (relation type not given).
- Oligopeptide is linked to the complex of VPA1495 [oppF]/VP1343 [oppF]/VP2087 [oppF] + VP1344 [oppD]/VP2088 [oppD] + VP1345 [oppC]/VP2089 [oppC] + VP1346 [oppB]/VP2090 [oppB] + VP1347 [oppA]/VP2091 [oppA]/VPA1739 [oppA] (relation type not given).
- alpha,alpha-Trehalose/Maltose is linked to VPA1402 [malK] (relation type not given).
- Phospholipid is linked to the complex of VP1363 [mlaF]/VP2664 [mlaF] + VP1361 [mlaE]/VP2663 [mlaE] + VP2661 [mlaC] + VP1364 [mlaD]/VP2662 [mlaD] + VP2660 [mlaB] (relation type not given).
- D-Glucose/D-Mannose is linked to VPA1663 [gtsA] (relation type not given).
- L-Arabinose is linked to the complex of VPA1672 [araG] + VPA1671 [araH] + VPA1673 [araF] (relation type not given).
- AI-2/D-Ribose/D-Xylose is linked to the complex of VPA1086 [rbsA] + VPA1085 [rbsC] + VPA1084 [rbsB] (relation type not given).

Genes:
- VP1501: conserved hypothetical protein [K05772]
- VP1499: ABC transporter, permease protein [K05773]
- VP1498: ABC transporter, ATP-binding protein [K06857; EC 7.3.2.6]
- VPA1058: putative nitrate transport protein [K15576]
- VPA1057: putative nitrate transporter [K15577]
- VPA1056: nitrate transporter ATPase component NasD [K15578; EC 7.3.2.4]
- VPA0133: putative ABC transporter substrate-binding protein [K15598]
- VPA0134: ABC transporter permease protein [K15599]
- VPA0135: putative ABC transporter, ATP-binding protein [K15600]
- VPA0931: molybdenum ABC transporter, periplasmic molybdenum-binding protein [K02020]
- VPA0930: molybdenum ABC transporter, permease protein [K02018]
- VPA0929: molybdenum ABC transporter, ATP-binding protein [K02017; EC 7.3.2.5]
- VPA0595: ATP-binding component of molybdate transport system [K05776]
- VP2491: iron(III) ABC transporter, periplasmic iron-compound-binding protein [K02012]
- VPA0236: ABC transporter, periplasmic substrate-binding protein [K02012]
- VP2490: iron(III) ABC transporter, permease protein [K02011]
- VPA0239: ABC transporter, permease protein [K02011]
- VP2489: iron(III) ABC transporter, ATP-binding protein [K02010; EC 7.2.2.7]
- VPA0238: ABC transporter, ATP-binding protein [K02010; EC 7.2.2.7]
- VP0316: thiamin ABC transporter, periplasmic thiamin-binding protein [K02064]
- VP0317: putative thiamine ABC transporter, permease protein [K02063]
- VP0318: putative thiamine ABC transporter, ATP-binding protein [K02062; EC 7.6.2.15]
- VP1525: spermidine/putrescine ABC transporter, periplasmic spermidine/putrescine-binding protein [K11069]
- VP1526: spermidine/putrescine ABC transporter, periplasmic spermidine/putrescine-binding protein [K11069]
- VPA0367: spermidine/putrescine ABC transporter, periplasmic spermidine/putrescine-binding protein [K11069]
- VP1527: spermidine/putrescine ABC transporter, permease protein [K11070]
- VP1528: spermidine/putrescine ABC transporter, permease protein [K11071]
- VP1529: spermidine/putrescine ABC transporter, ATP-binding protein [K11072; EC 7.6.2.11]
- VP1728: ABC superfamily (glycine/betaine/proline transport protein) [K02002]
- VPA1111: putative glycine betaine-binding ABC transporter [K02002]
- VP1727: glycine betaine/L-proline transport system permease [K02001]
- VPA1110: putative permease of ABC transporter [K02001]
- VP1726: ABC superfamily (glycine/betaine/proline transport protein) [K02000; EC 7.6.2.9]
- VPA1109: putative ATP-binding component of ABC transporter [K02000; EC 7.6.2.9]
- VPA1401: maltose ABC transporter, periplasmic maltose-binding protein [K10108]
- VPA1400: maltose ABC transporter, permease protein [K10109]
- VPA1399: maltose ABC transporter, permease protein [K10110]
- VPA1402: maltose/maltodextrin ABC transporter, ATP-binding protein [K10111; EC 7.5.2.-]
- VP2661: hypothetical protein [K07323]
- VP1364: possible ABC transport system periplasmic substrate-binding protein [K02067]
- VP2662: putative ABC superfamily transport protein [K02067]
- VP1361: putative ABC transport system permease protein [K02066]
- VP2663: putative ABC superfamily transport protein [K02066]
- VP2660: putative anti-sigma [K07122]
- VP1363: ABC transporter, ATP-binding protein [K02065]
- VP2664: ABC transporter, ATP-binding protein [K02065]
- VPA1663: putative binding protein component of ABC sugar transporter [K17315]
- VPA1084: ribose ABC transporter, periplasmic D-ribose-binding protein [K10439]
- VPA1085: ribose ABC transporter, permease protein [K10440]
- VPA1086: ribose ABC transporter, ATP-binding protein [K10441; EC 7.5.2.7]
- VPA1087: ribose ABC transporter protein [K06726; EC 5.4.99.62]
- VPA1673: L-arabinose-binding periplasmic protein precursor [K10537]
- VPA1671: ABC-type arabinose transport system, permease component [K10538]
- VPA1672: L-arabinose transport ATP-binding protein [K10539; EC 7.5.2.12]
- VP0571: putative phosphate ABC transporter, periplasmic phosphate-binding protein [K02040]
- VPA0604: ABC transporter, periplasmic substrate-binding protein [K02040]
- VPA1461: phosphate ABC transporter, periplasmic phosphate-binding protein [K02040]
- VP0574: phosphate ABC transporter, permease protein [K02037]
- VPA1460: phosphate ABC transporter, permease protein [K02037]
- VP0575: phosphate ABC transporter, permease protein [K02038]
- VPA1459: phosphate ABC transporter, permease protein [K02038]
- VP0576: phosphate ABC transporter, ATP-binding protein [K02036; EC 7.3.2.1]
- VPA1458: phosphate ABC transporter, ATP-binding protein [K02036; EC 7.3.2.1]
- VPA0637: arginine ABC transporter, periplasmic arginine-binding protein [K09997]
- VPA0639: arginine ABC transporter, permease protein [K09998]
- VPA0638: arginine ABC transporter, permease protein [K09999]
- VPA0636: arginine ABC transporter, ATP-binding protein [K10000; EC 7.4.2.1]
- VP1620: amino acid ABC transporter, periplasmic amino acid-binding protein [K09969]
- VP1621: amino acid ABC transporter, permease protein [K09970]
- VP1622: amino acid ABC transporter, permease protein [K09971]
- VP1623: amino acid ABC transporter, ATP-binding protein [K09972; EC 7.4.2.1]
- VP0008: amino acid ABC transporter, periplasmic amino acid-binding portion [K16961]
- VP0007: amino acid ABC transproter, permease protein [K16962]
- VP0006: amino acid ABC transporter, ATP-binding protein [K16963]
- VP0999: amino acid ABC transporter, periplasmic amino acid-binding protein [K10022]
- VP1001: amino acid ABC transporter, permease protein [K10023]
- VP1000: amino acid ABC transporter, permease protein [K10024]
- VP0998: amino acid ABC transporter, ATP-binding protein [K10025; EC 7.4.2.1]
- VPA1149: hypothetical protein [K01999]
- VPA1151: putative ABC transporter, membrane spanning protein [K01997]
- VPA1150: putative high-affinity branched-chain amino acid transport permease protein [K01998]
- VPA1153: putative high-affinity branched-chain amino acid transport ATP-binding protein [K01995]
- VPA1148: putative high-affinity branched-chain amino acid transport ATP-binding protein [K01996]
- VP0379: putative ABC transporter substrate binding protein [K02073]
- VP0704: lipoprotein YaeC [K02073]
- VP0705: ABC transporter, permease protein [K02072]
- VP0706: ABC transporter, ATP-binding protein [K02071]
- VP1347: oligopeptide ABC transporter, periplasmic oligopeptide-binding protein [K15580]
- VP2091: oligopeptide ABC transporter, periplasmic oligopeptide-binding protein [K15580]
- VPA1739: oligopeptide ABC transporter, periplasmic oligopeptide-binding protein [K15580]
- VP1346: oligopeptide ABC transporter, permease protein [K15581]
- VP2090: oligopeptide ABC transporter, permease protein [K15581]
- VP1345: oligopeptide ABC transporter, permease protein [K15582]
- VP2089: oligopeptide ABC transporter, permease protein [K15582]
- VP1344: oligopeptide ABC transporter, ATP-binding protein [K15583]
- VP2088: oligopeptide ABC transporter, ATP-binding protein [K15583]
- VPA1495: ABC transporter, ATP-binding protein [K10823]
- VP1343: oligopeptide ABC transporter, ATP-binding protein [K10823]
- VP2087: oligopeptide ABC transporter, ATP-binding protein [K10823]
- VP1171: peptide ABC transporter, periplasmic peptide-binding protein [K19226]
- VP1170: peptide ABC transporter, permease protein [K19227]
- VP1169: peptide ABC transporter, permease protein [K19228]
- VP1168: peptide ABC transporter, ATP-binding protein [K19229]
- VP1167: peptide ABC transporter, ATP-binding protein [K19230]
- VP0172: putative binding protein component of ABC transporter [K13893]

Name of this pathway: ABC transporters - Vibrio parahaemolyticus RIMD 2210633
KEGG pathway vpa02010
Class: Environmental Information Processing > Membrane transport
